One subsystem of 725.21 (emmamglass/Bacterial_Pathogens_GENRE_Database), a genome-scale metabolic model of Haemophilus influenzae biotype aegyptius: 5 reactions and 7 genes.
The model file names no subsystems; reactions are grouped by the subsystem or pathway that their identifiers have in BiGG, VMH, KEGG or MetaCyc, so a group may be only a fragment of its pathway.
The model names genes by KEGG entries, such as hif:HIBPF_05000. These are probably homologs, not this organism's own genes.

reaction | equation | compartment | EC | gene rule | PMID
Cytosol Aminopeptidase | R-S-Cysteinylglycine + H2O <=> R-S-Alanine + Glycine | cytosol | 3.4.11.1, 3.4.11.2, 3.4.11.23 | hif:HIBPF_05000 or hif:HIBPF_17090 or hif:HIBPF_14370 or tid:Thein_1728 or hif:HIBPF_10150 | -
L-cysteinylglycine dipeptidase | Cys-Gly + H2O <=> Glycine + L-Cysteine | cytosol | 3.4.11.1, 3.4.11.2, 3.4.11.23 | hif:HIBPF_05000 or hif:HIBPF_17090 or hif:HIBPF_14370 or tid:Thein_1728 or hif:HIBPF_10150 | -
Glutathione Reductase (Nadph) | Oxidized glutathione + NADPH + H+ <=> NADP + 2 GSH | cytosol | 1.6.4.2, 1.8.1.7 | hif:HIBPF_19850 | -
gamma-L-Glutamyl-L-cysteinyl-glycine:spermidine ligase (ADP-forming) | Spermidine + ATP + GSH => Glutathionylspermidine + ADP + Phosphate + H+ | cytosol | 6.3.1.8, 6.3.1.9 | gni:GNIT_0241 | -
gamma-L-Glutamyl-L-cysteinyl-glycine:spermidine amidase | H2O + Glutathionylspermidine <=> GSH + Spermidine | cytosol | 3.5.1.-, 3.5.1.78 | gni:GNIT_0241 | -

Subsystem: Glutathione metabolism